Carnitine shuttle in an organism or community that the file does not name
Subsystem of BC07_35 (blhansen/GEM_method_review), a genome-scale metabolic model of an organism or community that the file does not name. It holds 23 reactions and 6 genes.
The model file names no subsystems; reactions are grouped by the subsystem or pathway that their identifiers have in BiGG, VMH, KEGG or MetaCyc, so a group may be only a fragment of its pathway.

1. production of palmitoleoylcarnitine
   (R)-carnitine + (E)-hexadec-2-enoyl-CoA(4-) → coenzyme A(4-) + O-palmitoleoylcarnitine  (cytoplasm)
   Genes: HGNC:18540 or HGNC:2328 or HGNC:2329

2. carnitine O-acetyltransferase, EC 2.3.1.7
   acetyl-CoA(4-) + (R)-carnitine ⇌ O-acetyl-L-carnitine + coenzyme A(4-)  (cytoplasm)
   Genes: HGNC:2342

3. carnitine C20:4 transferase
   arachidonoyl-CoA(4-) + (R)-carnitine → C20:4 carnitine + coenzyme A(4-)  (cytoplasm)
   Genes: HGNC:18540 or HGNC:2328 or HGNC:2329

4. carnitine C22:6 transferase
   docosahexaenoyl-CoA(4-) + (R)-carnitine → cervonyl carnitine + coenzyme A(4-)  (cytoplasm)
   Genes: HGNC:18540 or HGNC:2328 or HGNC:2329

5. C226 transport into the mitochondria
   cervonyl carnitine [cytoplasm] → cervonyl carnitine [mitochondrion]

6. C226 transport into the mitochondria
   cervonyl carnitine + coenzyme A(4-) → docosahexaenoyl-CoA(4-) + (R)-carnitine  (mitochondrion)
   Genes: HGNC:2330

7. carnitine O-aceyltransferase, mitochondrial
   coenzyme A(4-) + O-propanoylcarnitine ⇌ (R)-carnitine + propionyl-CoA(4-)  (mitochondrion)
   Genes: HGNC:2342

8. carnitine O-palmitoyltransferase
   (R)-carnitine + docosa-4,7,10,13,16-pentaenoyl coenzyme A → coenzyme A(4-) + docosa-4,7,10,13,16-pentaenoyl carnitine  (cytoplasm)
   Genes: HGNC:18540 or HGNC:2328 or HGNC:2329

9. transport into the mitochondria (carnitine)
   docosa-4,7,10,13,16-pentaenoyl carnitine [cytoplasm] → docosa-4,7,10,13,16-pentaenoyl carnitine [mitochondrion]
   Genes: HGNC:1421

10. carnitine transferase
   coenzyme A(4-) + docosa-4,7,10,13,16-pentaenoyl carnitine → (R)-carnitine + docosa-4,7,10,13,16-pentaenoyl coenzyme A  (mitochondrion)
   Genes: HGNC:2330

11. carnitine O-palmitoyltransferase
   (R)-carnitine + linoelaidyl coenzyme A → coenzyme A(4-) + O-linoelaidylcarnitine  (cytoplasm)
   Genes: HGNC:18540 or HGNC:2328 or HGNC:2329

12. transport into the mitochondria (carnitine)
   O-linoelaidylcarnitine [cytoplasm] → O-linoelaidylcarnitine [mitochondrion]
   Genes: HGNC:1421

13. carnitine transferase
   coenzyme A(4-) + O-linoelaidylcarnitine → (R)-carnitine + linoelaidyl coenzyme A  (mitochondrion)
   Genes: HGNC:2330

14. carnitine O-palmitoyltransferase
   (R)-carnitine + linoleoyl-CoA → coenzyme A(4-) + O-linoleoylcarnitine  (cytoplasm)
   Genes: HGNC:18540 or HGNC:2328 or HGNC:2329

15. transport into the mitochondria (carnitine)
   O-linoleoylcarnitine [cytoplasm] → O-linoleoylcarnitine [mitochondrion]

16. carnitine transferase
   coenzyme A(4-) + O-linoleoylcarnitine → (R)-carnitine + linoleoyl-CoA  (mitochondrion)
   Genes: HGNC:2330

17. carnitine O-palmitoyltransferase
   (R)-carnitine + gamma-linolenoyl-CoA(4-) → coenzyme A(4-) + gamma-linolenyl carnitine  (cytoplasm)
   Genes: HGNC:18540 or HGNC:2328 or HGNC:2329

18. transport into the mitochondria (carnitine)
   gamma-linolenyl carnitine [cytoplasm] → gamma-linolenyl carnitine [mitochondrion]
   Genes: HGNC:1421

19. carnitine transferase
   coenzyme A(4-) + gamma-linolenyl carnitine → (R)-carnitine + gamma-linolenoyl-CoA(4-)  (mitochondrion)
   Genes: HGNC:2330

20. carnitine O-palmitoyltransferase
   (R)-carnitine + (5Z,8Z,11Z,14Z,17Z)-icosapentaenoyl-CoA(4-) → coenzyme A(4-) + Timnodonyl carnitine  (cytoplasm)
   Genes: HGNC:18540 or HGNC:2328 or HGNC:2329

21. transport into the mitochondria (carnitine)
   Timnodonyl carnitine [cytoplasm] → Timnodonyl carnitine [mitochondrion]
   Genes: HGNC:1421

22. carnitine transferase
   coenzyme A(4-) + Timnodonyl carnitine → (R)-carnitine + (5Z,8Z,11Z,14Z,17Z)-icosapentaenoyl-CoA(4-)  (mitochondrion)
   Genes: HGNC:2330

23. carnitine acyltransferase I
   (R)-carnitine + myristoyl-CoA(4-) → coenzyme A(4-) + O-tetradecanoyl-L-carnitine  (cytoplasm)
   Genes: HGNC:18540 or HGNC:2328 or HGNC:2329

Genes: HGNC:18540, HGNC:2328, HGNC:2329, HGNC:2330, HGNC:2342, HGNC:1421